One subsystem of Unconfirmed_Organism:___SEED_model (rprops/Ramlibacter--CW), a genome-scale metabolic model of an organism or community that the file does not name: 24 reactions and 21 genes.
The model file names no subsystems; reactions are grouped by the subsystem or pathway that their identifiers have in BiGG, VMH, KEGG or MetaCyc, so a group may be only a fragment of its pathway.

1. Creatinine iminohydrolase, EC 3.5.4.1, 3.5.4.21
   H2O + H+ + Creatinine <=> NH3 + N-Methylhydantoin  (cytosol_0)
   Genes: Ga0182879_102518

2. 1-Pyrroline-4-hydroxy-2-carboxylate aminohydrolase (decyclizing), EC 3.5.4.22
   NH3 + 2,5-Dioxopentanoate => H2O + H+ + 1-Pyrroline-4-hydroxy-2-carboxylate  (cytosol_0)
   Genes: Ga0182879_102516

3. gamma-glutamyl-gamma aminobutyric acid dehydrogenase, EC 1.2.1.-
   H2O + NADP + gamma-glutamyl-gamma-butyraldehyde => NADPH + 2 H+ + gamma-Glutamyl-GABA  (cytosol_0)
   Genes: Ga0182879_1051117

4. Proline dehydrogenase, EC 1.5.99.8
   FAD + L-Proline <=> FADH2 + 1-Pyrroline-5-carboxylate  (cytosol_0)
   Genes: Ga0182879_101529

5. N2-Acetyl-L-ornithine:2-oxoglutarate aminotransferase, EC 2.6.1.11
   2-Oxoglutarate + N-Acetylornithine <=> L-Glutamate + 2-Acetamido-5-oxopentanoate  (cytosol_0)
   Genes: Ga0182879_105185

6. ATP:L-glutamate 5-phosphotransferase, EC 2.7.2.11
   ATP + L-Glutamate <=> ADP + L-Glutamyl 5-phosphate  (cytosol_0)
   Genes: Ga0182879_106530

7. L glutamate 5 semialdehyde NADP plus 5 oxidoreductase phosphorylating, EC 1.2.1.41
   NADPH + H+ + L-Glutamyl 5-phosphate => NADP + Phosphate + L-Glutamate5-semialdehyde  (cytosol_0)
   Genes: Ga0182879_106716

8. L-glutamate 5-semialdehyde dehydratase (spontaneous)
   L-Glutamate5-semialdehyde => H2O + H+ + 1-Pyrroline-5-carboxylate  (cytosol_0)
   Genes: unknown gene

9. L-Ornithine:2-oxo-acid aminotransferase, EC 2.6.1.13
   2-Oxoglutarate + Ornithine <=> L-Glutamate + L-Glutamate5-semialdehyde  (cytosol_0)
   Genes: Ga0182879_106714

10. Acetyl-CoA:L-glutamate N-acetyltransferase, EC 2.3.1.1
   Acetyl-CoA + L-Glutamate => CoA + H+ + N-Acetyl-L-glutamate  (cytosol_0)
   Genes: Ga0182879_106516 or Ga0182879_104713

11. N2-Acetyl-L-ornithine:L-glutamate N-acetyltransferase, EC 2.3.1.35
   L-Glutamate + N-Acetylornithine <=> Ornithine + N-Acetyl-L-glutamate  (cytosol_0)
   Genes: Ga0182879_106516

12. L ornithine carboxy lyase putrescine forming, EC 4.1.1.17
   Ornithine + H+ => CO2 + Putrescine  (cytosol_0)
   Genes: Ga0182879_101312

13. N2-Acetyl-L-ornithine amidohydrolase, EC 3.5.1.14, 3.5.1.16
   H2O + N-Acetylornithine <=> Acetate + Ornithine  (cytosol_0)
   Genes: (Ga0182879_1062107 or Ga0182879_1062108) or Ga0182879_103926

14. Carbamoyl-phosphate:L-ornithine carbamoyltransferase, EC 2.1.3.3
   Ornithine + Carbamoylphosphate => Phosphate + H+ + Citrulline  (cytosol_0)
   Genes: Ga0182879_105186

15. ATP:N-acetyl-L-glutamate 5-phosphotransferase, EC 2.7.2.8
   ATP + N-Acetyl-L-glutamate <=> ADP + n-acetylglutamyl-phosphate  (cytosol_0)
   Genes: Ga0182879_1062127 or Ga0182879_1062127

16. L-Glutamate 5-semialdehyde:NAD+ oxidoreductase, EC 1.2.1.88, 1.5.1.12
   H2O + NAD + L-Glutamate5-semialdehyde => NADH + L-Glutamate + 2 H+  (cytosol_0)
   Genes: Ga0182879_101529

17. L arginine carboxy lyase agmatine forming, EC 4.1.1.19
   L-Arginine + H+ => CO2 + Agmatine  (cytosol_0)
   Genes: Ga0182879_101312

18. L-Arginine amidinohydrolase, EC 3.5.3.1
   H2O + L-Arginine => Ornithine + Urea  (cytosol_0)
   Genes: Ga0182879_10636

19. Urea:carbon-dioxide ligase (ADP-forming), EC 6.3.4.6
   ATP + Urea + H2CO3 => ADP + Phosphate + H+ + Allophanate  (cytosol_0)
   Genes: Ga0182879_105831

20. 4-Aminobutyraldehyde:NAD+ oxidoreductase, EC 1.2.1.3
   H2O + NADP + 4-Aminobutanal => NADPH + 2 H+ + GABA  (cytosol_0)
   Genes: Ga0182879_101115 or Ga0182879_10892

21. L-Proline,2-oxoglutarate:oxygen oxidoreductase (4-hydroxylating), EC 1.14.11.2, 1.14.11.57
   O2 + 2-Oxoglutarate + L-Proline => CO2 + Succinate + trans-4-Hydroxy-L-proline  (cytosol_0)
   Genes: Ga0182879_106546

22. trans 4 Hydroxy L proline acceptor oxidoreductase, EC 1.5.-.-
   FAD + trans-4-Hydroxy-L-proline <=> FADH2 + 3-Hydroxy-L-1-pyrroline-5-carboxylate  (cytosol_0)
   Genes: Ga0182879_101529

23. 4-aminobutanal:NAD+ 1-oxidoreductase, EC 1.2.1.-, 1.2.1.19, 1.2.1.3
   H2O + NAD + 4-Aminobutanal => NADH + 2 H+ + GABA  (cytosol_0)
   Genes: (Ga0182879_101115 or Ga0182879_10892) or Ga0182879_1051117

24. rxn05126, EC 1.2.1.-
   H2O + NAD + gamma-glutamyl-gamma-butyraldehyde => NADH + 2 H+ + gamma-Glutamyl-GABA  (cytosol_0)
   Genes: Ga0182879_1051117

Genes: Ga0182879_106530, Ga0182879_106516, Ga0182879_104713, Ga0182879_102518, Ga0182879_101312, Ga0182879_102516, Ga0182879_1051117, Ga0182879_101529, Ga0182879_105185, Ga0182879_1062127, Ga0182879_10636, Ga0182879_1062107, Ga0182879_1062108, Ga0182879_103926, Ga0182879_101115, Ga0182879_10892, Ga0182879_106546, Ga0182879_106716, Ga0182879_106714, Ga0182879_105186, Ga0182879_105831

Subsystem: Arginine and proline metabolism